Transport in Escherichia coli (genome 562.30373) (part 1 of 2)
Subsystem of BiGGr 562_30373, a genome-scale metabolic model of Escherichia coli (genome 562.30373). It holds 132 reactions and 100 genes.
The model file names no subsystems; reactions are grouped by the subsystem or pathway that their identifiers have in BiGG, VMH, KEGG or MetaCyc, so a group may be only a fragment of its pathway.

1. N-acetylmuramate transport via diffusion (extracellular to periplasm) (__Ecoli_panGEMs__ACMUMtex)
   N-Acetylmuramate [extracellular space] → N-Acetylmuramate [periplasm]
   Genes: APNONMDG_03339 or APNONMDG_02639 or APNONMDG_02219 or APNONMDG_01430

2. N-acetylmuramate transport via PEP:Pyr PTS (periplasm) (__Ecoli_panGEMs__ACMUMptspp)
   N-Acetylmuramate [periplasm] + phosphonatoenolpyruvate [cytosol] → N-acetyl-beta-muramate 6-phosphate [cytosol] + pyruvate [cytosol]
   Genes: APNONMDG_01245 and APNONMDG_01246 and APNONMDG_01247 and APNONMDG_01234

3. Nitrate reductase (Ubiquinol-8) (__Ecoli_panGEMs__NO3R1bpp)
   nitrate [periplasm] + ubiquinol-8 [cytosol] → water [periplasm] + nitrite [periplasm] + ubiquinone-8 [cytosol]
   Genes: APNONMDG_01441 and APNONMDG_01444 and APNONMDG_01442 and APNONMDG_01440 and APNONMDG_01443

4. Nitrite Reductase (Menaquinole-8, periplasm) (__Ecoli_panGEMs__NTRIR4pp)
   2 hydron [periplasm] + 3 menaquinol-8 [cytosol] + nitrite [periplasm] → 2 water [periplasm] + 3 menaquinone-8 [cytosol] + ammonium [periplasm]
   Genes: APNONMDG_03870 and APNONMDG_03869 and APNONMDG_03868 and APNONMDG_03867

5. DsbA protein reoxidation reaction (anaerobic) (__Ecoli_panGEMs__DSBAO2)
   Periplasmic protein disulfide isomerase I (reduced) [periplasm] + menaquinone-8 [cytosol] → Periplasmic protein disulfide isomerase I (oxidized) [periplasm] + menaquinol-8 [cytosol]
   Genes: APNONMDG_02423 and APNONMDG_04082

6. Nitrate reductase (Menaquinol-8) (periplasm) (__Ecoli_panGEMs__NO3R2pp)
   2 hydron [cytosol] + menaquinol-8 [cytosol] + nitrate [cytosol] → water [cytosol] + 2 hydron [periplasm] + menaquinone-8 [cytosol] + nitrite [cytosol]
   Genes: (APNONMDG_02133 and APNONMDG_02132 and APNONMDG_02134 and APNONMDG_02135) or (APNONMDG_02378 and APNONMDG_02375 and APNONMDG_02376 and APNONMDG_02377)

7. thymidine transport in via proton symport (periplasm) (THMDt2pp:2)
   hydron [periplasm] + thymidine [periplasm] ⇌ hydron [cytosol] + thymidine [cytosol]
   Genes: APNONMDG_01257

8. adenosine transport in via proton symport (periplasm) (ADNt2pp:2)
   adenosine [periplasm] + hydron [periplasm] ⇌ adenosine [cytosol] + hydron [cytosol]
   Genes: APNONMDG_01257

9. cytidine transport in via proton symport (periplasm) (CYTDt2pp:2)
   cytidine [periplasm] + hydron [periplasm] ⇌ cytidine [cytosol] + hydron [cytosol]
   Genes: APNONMDG_01257

10. Nitrate reductase (Ubiquinol-8) (periplasm) (__Ecoli_panGEMs__NO3R1pp)
   2 hydron [cytosol] + nitrate [cytosol] + ubiquinol-8 [cytosol] → water [cytosol] + 2 hydron [periplasm] + nitrite [cytosol] + ubiquinone-8 [cytosol]
   Genes: (APNONMDG_02133 and APNONMDG_02132 and APNONMDG_02134 and APNONMDG_02135) or (APNONMDG_02378 and APNONMDG_02375 and APNONMDG_02376 and APNONMDG_02377)

11. Coprogen transport via ton system (extracellular) (__Ecoli_panGEMs__CPGNtonex)
   Coprogen [extracellular space] + hydron [periplasm] → Coprogen [periplasm] + hydron [cytosol]
   Genes: APNONMDG_02480 and APNONMDG_02350 and APNONMDG_00699 and APNONMDG_00698

12. Coprogen transport via ABC system (periplasm) (__Ecoli_panGEMs__CPGNabcpp)
   ATP(4-) [cytosol] + Coprogen [periplasm] + water [cytosol] → ADP(3-) [cytosol] + Coprogen [cytosol] + hydron [cytosol] + hydrogenphosphate [cytosol]
   Genes: APNONMDG_03432 and APNONMDG_03430 and APNONMDG_03431

13. Fe-enterobactin transport via ton system (extracellular) (__Ecoli_panGEMs__FEENTERtonex)
   Fe-enterobactin [extracellular space] + hydron [periplasm] → Fe-enterobactin [periplasm] + hydron [cytosol]
   Genes: APNONMDG_03052 and APNONMDG_02350 and APNONMDG_00699 and APNONMDG_00698

14. Fe-enterobactin transport via ABC system (periplasm) (__Ecoli_panGEMs__FEENTERabcpp)
   ATP(4-) [cytosol] + Fe-enterobactin [periplasm] + water [cytosol] → ADP(3-) [cytosol] + Fe-enterobactin [cytosol] + hydron [cytosol] + hydrogenphosphate [cytosol]
   Genes: APNONMDG_03046 and APNONMDG_03043 and APNONMDG_03045 and APNONMDG_03047

15. Ferroxamine (minus Fe3) secretion (to extracellular) (__Ecoli_panGEMs__FEOXAMUtex)
   Ferroxamine minus Fe(3) [periplasm] + hydron [periplasm] → Ferroxamine minus Fe(3) [extracellular space] + hydron [cytosol]

16. Fe(III)hydroxamate unloaded secretion (extracellular) (__Ecoli_panGEMs__FE3HOXUtpp)
   Fe(III)hydoxamate, unloaded [periplasm] + hydron [periplasm] → Fe(III)hydoxamate, unloaded [extracellular space] + hydron [cytosol]

17. Ferroxamine (minus Fe3) secretion (to periplasm) (__Ecoli_panGEMs__FEOXAMUtpp)
   Ferroxamine minus Fe(3) [cytosol] + hydron [periplasm] → Ferroxamine minus Fe(3) [periplasm] + hydron [cytosol]

18. Ferrichrome (minus Fe) secretion (to periplasm) (__Ecoli_panGEMs__FECRMUtpp)
   Ferrichrome minus Fe(III) [cytosol] + hydron [periplasm] → Ferrichrome minus Fe(III) [periplasm] + hydron [cytosol]

19. Ferrichrome (minus Fe) secretion (to extracellular) (__Ecoli_panGEMs__FECRMUtex)
   Ferrichrome minus Fe(III) [periplasm] + hydron [periplasm] → Ferrichrome minus Fe(III) [extracellular space] + hydron [cytosol]

20. Nitrite Reductase (Ubiquinole-8, periplasm) (__Ecoli_panGEMs__NTRIR3pp)
   2 hydron [periplasm] + nitrite [periplasm] + 3 ubiquinol-8 [cytosol] → 2 water [periplasm] + ammonium [periplasm] + 3 ubiquinone-8 [cytosol]
   Genes: APNONMDG_03870 and APNONMDG_03869 and APNONMDG_03868 and APNONMDG_03867

21. GlcNAc-anhMurNAc tripeptide transport in via proton symport (periplasm) (__Ecoli_panGEMs__AGM3Pt2pp)
   N-Acetyl-D-glucosamine(anhydrous)N-Acetylmuramyl-tripeptide [periplasm] + hydron [periplasm] → N-Acetyl-D-glucosamine(anhydrous)N-Acetylmuramyl-tripeptide [cytosol] + hydron [cytosol]
   Genes: APNONMDG_03181

22. GlcNAc-anhMurNAc tetrapeptide transport in via proton symport (periplasm) (__Ecoli_panGEMs__AGM4Pt2pp)
   N-Acetyl-D-glucosamine(anhydrous)N-Acetylmuramyl-tetrapeptide [periplasm] + hydron [periplasm] → N-Acetyl-D-glucosamine(anhydrous)N-Acetylmuramyl-tetrapeptide [cytosol] + hydron [cytosol]
   Genes: APNONMDG_03181

23. GlcNAc-anhMurNAc transport in via proton symport (periplasm) (__Ecoli_panGEMs__AGMt2pp)
   N-Acetyl-D-glucosamine(anhydrous)N-Acetylmuramic acid [periplasm] + hydron [periplasm] → N-Acetyl-D-glucosamine(anhydrous)N-Acetylmuramic acid [cytosol] + hydron [cytosol]
   Genes: APNONMDG_03181

24. Coprogen unloaded secretion (__Ecoli_panGEMs__CPGNUtpp)
   Coprogen unloaded (no Fe(III)) [cytosol] + hydron [periplasm] → Coprogen unloaded (no Fe(III)) [periplasm] + hydron [cytosol]

25. Coprogen unloaded secretion (extracellular) (__Ecoli_panGEMs__CPGNUtex)
   Coprogen unloaded (no Fe(III)) [periplasm] + hydron [periplasm] → Coprogen unloaded (no Fe(III)) [extracellular space] + hydron [cytosol]

26. Ferrichrome transport via ton system (extracellular) (__Ecoli_panGEMs__FECRMtonex)
   Ferrichrome [extracellular space] + hydron [periplasm] → Ferrichrome [periplasm] + hydron [cytosol]
   Genes: APNONMDG_02350 and APNONMDG_00699 and APNONMDG_00698 and APNONMDG_03433

27. Ferrichrome transport via ABC system (periplasm) (__Ecoli_panGEMs__FECRMabcpp)
   ATP(4-) [cytosol] + Ferrichrome [periplasm] + water [cytosol] → ADP(3-) [cytosol] + Ferrichrome [cytosol] + hydron [cytosol] + hydrogenphosphate [cytosol]
   Genes: APNONMDG_03430 and APNONMDG_03431 and APNONMDG_03432

28. Aerobactin transport via ton system (extracellular) (__Ecoli_panGEMs__ARBTNtonex)
   Aerobactin [extracellular space] + hydron [periplasm] → Aerobactin [periplasm] + hydron [cytosol]

29. Aerobactin transport via ABC system (periplasm) (__Ecoli_panGEMs__ARBTNabcpp)
   Aerobactin [periplasm] + ATP(4-) [cytosol] + water [cytosol] → ADP(3-) [cytosol] + Aerobactin [cytosol] + hydron [cytosol] + hydrogenphosphate [cytosol]
   Genes: APNONMDG_03432 and APNONMDG_03430 and APNONMDG_03431

30. Fe(III)hydroxamine transport via ton system (extracellular) (__Ecoli_panGEMs__FE3HOXtonex)
   Fe(III)hydroxamate [extracellular space] + hydron [periplasm] → Fe(III)hydroxamate [periplasm] + hydron [cytosol]
   Genes: APNONMDG_02350 and APNONMDG_00699 and APNONMDG_00698 and APNONMDG_03433

31. Ferric-dicitrate transport via ABC system (periplasm) (__Ecoli_panGEMs__FE3HOXabcpp)
   ATP(4-) [cytosol] + Fe(III)hydroxamate [periplasm] + water [cytosol] → ADP(3-) [cytosol] + Fe(III)hydroxamate [cytosol] + hydron [cytosol] + hydrogenphosphate [cytosol]
   Genes: APNONMDG_03432 and APNONMDG_03431 and APNONMDG_03430

32. Fe(III)hydroxamate unloaded secretion (__Ecoli_panGEMs__FE3HOXUtex)
   Fe(III)hydoxamate, unloaded [cytosol] + hydron [periplasm] → Fe(III)hydoxamate, unloaded [periplasm] + hydron [cytosol]

33. Ferric 2,3-dihydroxybenzoylserine transport via ton system (extracellular) (__Ecoli_panGEMs__FE3DHBZStonex)
   Ferric 2,3-dihydroxybenzoylserine [extracellular space] + hydron [periplasm] → Ferric 2,3-dihydroxybenzoylserine [periplasm] + hydron [cytosol]
   Genes: (APNONMDG_02350 and APNONMDG_00699 and APNONMDG_00698 and APNONMDG_02769) or (APNONMDG_02350 and APNONMDG_00699 and APNONMDG_00698 and APNONMDG_01493)

34. Ferroxamine transport via ton system (extracellular) (__Ecoli_panGEMs__FEOXAMtonex)
   Generic ferrioxamine-Fe-III [extracellular space] + hydron [periplasm] → Generic ferrioxamine-Fe-III [periplasm] + hydron [cytosol]
   Genes: APNONMDG_03433 and APNONMDG_02350 and APNONMDG_00699 and APNONMDG_00698

35. Ferroxamine transport via ABC system (periplasm) (__Ecoli_panGEMs__FEOXAMabcpp)
   ATP(4-) [cytosol] + Generic ferrioxamine-Fe-III [periplasm] + water [cytosol] → ADP(3-) [cytosol] + Generic ferrioxamine-Fe-III [cytosol] + hydron [cytosol] + hydrogenphosphate [cytosol]
   Genes: APNONMDG_03431 and APNONMDG_03430 and APNONMDG_03432

36. 2,3-diaminopropionate transport in via proton symport (__Ecoli_panGEMs__23DAPPAt2pp)
   2,3-diaminopropionate [periplasm] + hydron [periplasm] → 2,3-diaminopropionate [cytosol] + hydron [cytosol]

37. Fusidic acid transport via TolC system (__Ecoli_panGEMs__FUSAtpp)
   Fusidic acid [periplasm] + hydron [periplasm] → Fusidic acid [extracellular space] + hydron [cytosol]
   Genes: (APNONMDG_03152 and APNONMDG_00672 and APNONMDG_03153) or (APNONMDG_03152 and APNONMDG_00672 and APNONMDG_01202)

38. Fusidic acid transport via diffusion (extracellular to periplasm) (__Ecoli_panGEMs__FUSAtex)
   Fusidic acid [extracellular space] ⇌ Fusidic acid [periplasm]
   Genes: APNONMDG_01430 or APNONMDG_02639 or APNONMDG_02219 or APNONMDG_03339

39. Indole transport via proton symport, irreversible (periplasm) (INDOLEt2pp:2)
   hydron [periplasm] + 3H-indole [periplasm] → hydron [cytosol] + 3H-indole [cytosol]
   Genes: APNONMDG_00549

40. 1-O-methyl-Beta-D-glucuronate transport via proton symport (periplasm) (__Ecoli_panGEMs__METGLCURt2pp)
   hydron [periplasm] + 1-O-methyl-Beta-D-glucuronate [periplasm] → hydron [cytosol] + 1-O-methyl-Beta-D-glucuronate [cytosol]
   Genes: APNONMDG_02017

41. Ferric-dicitrate transport via ton system (extracellular) (__Ecoli_panGEMs__FE3DCITtonex)
   Fe(III)dicitrate [extracellular space] + hydron [periplasm] → Fe(III)dicitrate [periplasm] + hydron [cytosol]
   Genes: GAP

42. Iron transport from ferric-dicitrate via ABC system (periplasm) (__Ecoli_panGEMs__FE3DCITabcpp)
   ATP(4-) [cytosol] + Fe(III)dicitrate [periplasm] + water [cytosol] → ADP(3-) [cytosol] + 2 citrate(3-) [cytosol] + iron(3+) [cytosol] + hydron [cytosol] + hydrogenphosphate [cytosol]
   Genes: GAP

43. Nitrate reductase (Menaquinol-8) (periplasm) (__Ecoli_panGEMs__NO3R2bpp)
   menaquinol-8 [cytosol] + nitrate [periplasm] → water [periplasm] + menaquinone-8 [cytosol] + nitrite [periplasm]
   Genes: APNONMDG_01440 and APNONMDG_01443 and APNONMDG_01444

44. L-ascorbate transport via PEP:Pyr PTS (periplasm) (__Ecoli_panGEMs__ASCBptspp)
   L-ascorbic acid [periplasm] + phosphonatoenolpyruvate [cytosol] → L-ascorbate-6-phosphate [cytosol] + pyruvate [cytosol]
   Genes: APNONMDG_03746 and APNONMDG_03748 and APNONMDG_01247 and APNONMDG_01246 and APNONMDG_03747

45. Maltotriose transport via diffusion (extracellular to periplasm) irreversible (__Ecoli_panGEMs__MALTTRtexi)
   Maltotriose [extracellular space] → Maltotriose [periplasm]
   Genes: APNONMDG_03905

46. Maltotriose transport via ABC system (periplasm) (__Ecoli_panGEMs__MALTTRabcpp)
   ATP(4-) [cytosol] + water [cytosol] + Maltotriose [periplasm] → ADP(3-) [cytosol] + hydron [cytosol] + Maltotriose [cytosol] + hydrogenphosphate [cytosol]
   Genes: APNONMDG_03908 and APNONMDG_03906 and APNONMDG_03909 and APNONMDG_03910

47. MaltotetraoseMaltotriose transport via diffusion (extracellular to periplasm) irreversible (__Ecoli_panGEMs__MALTTTRtexi)
   Maltotetraose [extracellular space] → Maltotetraose [periplasm]
   Genes: APNONMDG_03905

48. Maltotetraose transport via ABC system (periplasm) (__Ecoli_panGEMs__MALTTTRabcpp)
   ATP(4-) [cytosol] + water [cytosol] + Maltotetraose [periplasm] → ADP(3-) [cytosol] + hydron [cytosol] + Maltotetraose [cytosol] + hydrogenphosphate [cytosol]
   Genes: APNONMDG_03909 and APNONMDG_03910 and APNONMDG_03908 and APNONMDG_03906

49. MaltopentaoseMaltotriose transport via diffusion (extracellular to periplasm) irreversible (__Ecoli_panGEMs__MALTPTtexi)
   Maltopentaose [extracellular space] → Maltopentaose [periplasm]
   Genes: APNONMDG_03905

50. Maltopentaose transport via ABC system (periplasm) (__Ecoli_panGEMs__MALTPTabcpp)
   ATP(4-) [cytosol] + water [cytosol] + Maltopentaose [periplasm] → ADP(3-) [cytosol] + hydron [cytosol] + Maltopentaose [cytosol] + hydrogenphosphate [cytosol]
   Genes: APNONMDG_03906 and APNONMDG_03910 and APNONMDG_03909 and APNONMDG_03908

51. Thiosulfate transport via diffusion (extracellular to periplasm) (__Ecoli_panGEMs__TSULtex)
   Thiosulfate [extracellular space] ⇌ Thiosulfate [periplasm]
   Genes: APNONMDG_03339 or APNONMDG_02639 or APNONMDG_02219 or APNONMDG_01430

52. Thiosulfate transport via ABC system (periplasm) (__Ecoli_panGEMs__TSULabcpp)
   ATP(4-) [cytosol] + water [cytosol] + Thiosulfate [periplasm] → ADP(3-) [cytosol] + hydron [cytosol] + hydrogenphosphate [cytosol] + Thiosulfate [cytosol]
   Genes: (APNONMDG_01240 and APNONMDG_01241 and APNONMDG_01239 and APNONMDG_04024) or (APNONMDG_01241 and APNONMDG_01238 and APNONMDG_01239 and APNONMDG_01240)

53. Lipid (cold) A transport via ABC system (periplasm) (__Ecoli_panGEMs__LIPACabcpp)
   ATP(4-) [cytosol] + water [cytosol] + Cold adapted KDO(2)-lipid (A) [cytosol] → ADP(3-) [cytosol] + hydron [cytosol] + Cold adapted KDO(2)-lipid (A) [periplasm] + hydrogenphosphate [cytosol]
   Genes: APNONMDG_02654

54. Cold lipid A transport via ABC system (periplasm to extracellular) (__Ecoli_panGEMs__CLIPAabctex)
   ATP(4-) [cytosol] + water [cytosol] + Cold adapted KDO(2)-lipid (A) [periplasm] → ADP(3-) [cytosol] + hydron [cytosol] + Cold adapted KDO(2)-lipid (A) [extracellular space] + hydrogenphosphate [cytosol]
   Genes: APNONMDG_03677 and APNONMDG_03678 and APNONMDG_00511 and APNONMDG_00509 and APNONMDG_00510 and APNONMDG_03527 and APNONMDG_02992

55. D-methionine transport via diffusion (extracellular to periplasm) (__Ecoli_panGEMs__METDtex)
   D-Methionine [extracellular space] ⇌ D-Methionine [periplasm]
   Genes: APNONMDG_03339 or APNONMDG_02639 or APNONMDG_02219 or APNONMDG_01430

56. D-methionine transport via ABC system (periplasm) (__Ecoli_panGEMs__METDabcpp)
   ATP(4-) [cytosol] + water [cytosol] + D-Methionine [periplasm] → ADP(3-) [cytosol] + hydron [cytosol] + D-Methionine [cytosol] + hydrogenphosphate [cytosol]
   Genes: APNONMDG_03384 and APNONMDG_03383 and APNONMDG_03385

57. 1,4-alpha-D-glucan transport via diffusion (extracellular to periplasm) irreversible (__Ecoli_panGEMs__14GLUCANtexi)
   1,4-alpha-D-glucan [extracellular space] → 1,4-alpha-D-glucan [periplasm]
   Genes: APNONMDG_03905

58. 1,4-alpha-D-glucan transport via ABC system (periplasm) (__Ecoli_panGEMs__14GLUCANabcpp)
   1,4-alpha-D-glucan [periplasm] + ATP(4-) [cytosol] + water [cytosol] → 1,4-alpha-D-glucan [cytosol] + ADP(3-) [cytosol] + hydron [cytosol] + hydrogenphosphate [cytosol]
   Genes: APNONMDG_03910 and APNONMDG_03908 and APNONMDG_03906 and APNONMDG_03909

59. LalaDgluMdapDala (pentapeptide) transport via diffusion (extracellular to periplasm) (__Ecoli_panGEMs__4PEPTtex)
   L-alanine-D-glutamate-meso-2,6-diaminoheptanedioate-D-alanine [extracellular space] ⇌ L-alanine-D-glutamate-meso-2,6-diaminoheptanedioate-D-alanine [periplasm]
   Genes: APNONMDG_03339 or APNONMDG_02639 or APNONMDG_02219 or APNONMDG_01430

60. Tetrapeptide (LalaDgluMdapDala) transport via ABC system (periplasm) (__Ecoli_panGEMs__4PEPTabcpp)
   L-alanine-D-glutamate-meso-2,6-diaminoheptanedioate-D-alanine [periplasm] + ATP(4-) [cytosol] + water [cytosol] → L-alanine-D-glutamate-meso-2,6-diaminoheptanedioate-D-alanine [cytosol] + ADP(3-) [cytosol] + hydron [cytosol] + hydrogenphosphate [cytosol]
   Genes: (APNONMDG_02359 and APNONMDG_02355 and APNONMDG_02358 and APNONMDG_02357 and APNONMDG_02356) or (APNONMDG_01467 and APNONMDG_01464 and APNONMDG_01466 and APNONMDG_01465)

61. LalaDgluMdap (tripeptide) transport via diffusion (extracellular to periplasm) (__Ecoli_panGEMs__3PEPTtex)
   L-alanine-D-glutamate-meso-2,6-diaminoheptanedioate [extracellular space] ⇌ L-alanine-D-glutamate-meso-2,6-diaminoheptanedioate [periplasm]
   Genes: APNONMDG_03339 or APNONMDG_02639 or APNONMDG_02219 or APNONMDG_01430

62. Tripeptide (LalaDgluMdap) transport via ABC system (periplasm) (__Ecoli_panGEMs__3PEPTabcpp)
   L-alanine-D-glutamate-meso-2,6-diaminoheptanedioate [periplasm] + ATP(4-) [cytosol] + water [cytosol] → L-alanine-D-glutamate-meso-2,6-diaminoheptanedioate [cytosol] + ADP(3-) [cytosol] + hydron [cytosol] + hydrogenphosphate [cytosol]
   Genes: (APNONMDG_02357 and APNONMDG_02355 and APNONMDG_02358 and APNONMDG_02267 and APNONMDG_02356) or (APNONMDG_01467 and APNONMDG_01464 and APNONMDG_01466 and APNONMDG_01465) or (APNONMDG_02357 and APNONMDG_02355 and APNONMDG_02356 and APNONMDG_02358 and APNONMDG_02359)

63. GlcNAc-anhMurNAc transport via diffusion (extracellular to periplasm) (__Ecoli_panGEMs__ANHGMtex)
   N-Acetyl-D-glucosamine(anhydrous)N-Acetylmuramic acid [extracellular space] ⇌ N-Acetyl-D-glucosamine(anhydrous)N-Acetylmuramic acid [periplasm]
   Genes: APNONMDG_03339 or APNONMDG_02639 or APNONMDG_02219 or APNONMDG_01430

64. Transport (cytoplasm to periplasm) (__Ecoli_panGEMs__ULA4Ntppi)
   Undecaprenyl phosphate-4-amino-4-deoxy-L-arabinose [cytosol] → Undecaprenyl phosphate-4-amino-4-deoxy-L-arabinose [periplasm]
   Genes: APNONMDG_01386 and APNONMDG_01387

65. 2-Acyl-sn-glycero-3-phosphoethanolamine (n-C12:0) transporter via facilitated diffusion (periplasm) (__Ecoli_panGEMs__2AGPE120tipp)
   2-Acyl-sn-glycero-3-phosphoethanolamine (n-C12:0) [periplasm] → 2-Acyl-sn-glycero-3-phosphoethanolamine (n-C12:0) [cytosol]
   Genes: APNONMDG_00865

66. 2-Acyl-sn-glycero-3-phosphatidate (n-C12:0) transporter via facilitated diffusion (periplasm) (__Ecoli_panGEMs__2AGPA120tipp)
   2-dodecanoyl-sn-glycerol 3-phosphate [periplasm] → 2-dodecanoyl-sn-glycerol 3-phosphate [cytosol]
   Genes: APNONMDG_00865

67. 2-Acyl-sn-glycero-3-phosphoglycerol (n-C18:0) transporter via facilitated diffusion (periplasm) (__Ecoli_panGEMs__2AGPG180tipp)
   2-Acyl-sn-glycero-3-phosphoglycerol (n-C18:0) [periplasm] → 2-Acyl-sn-glycero-3-phosphoglycerol (n-C18:0) [cytosol]
   Genes: APNONMDG_00865

68. 2-Acyl-sn-glycero-3-phosphoglycerol (n-C14:1) transporter via facilitated diffusion (periplasm) (__Ecoli_panGEMs__2AGPG141tipp)
   2-Acyl-sn-glycero-3-phosphoglycerol (n-C14:1) [periplasm] → 2-Acyl-sn-glycero-3-phosphoglycerol (n-C14:1) [cytosol]
   Genes: APNONMDG_00865

69. 2-Acyl-sn-glycero-3-phosphoglycerol (n-C16:1) transporter via facilitated diffusion (periplasm) (__Ecoli_panGEMs__2AGPG161tipp)
   2-Acyl-sn-glycero-3-phosphoglycerol (n-C16:1) [periplasm] → 2-Acyl-sn-glycero-3-phosphoglycerol (n-C16:1) [cytosol]
   Genes: APNONMDG_00865

70. 2-Acyl-sn-glycero-3-phosphoglycerol (n-C18:1) transporter via facilitated diffusion (periplasm) (__Ecoli_panGEMs__2AGPG181tipp)
   2-Acyl-sn-glycero-3-phosphoglycerol (n-C18:1) [periplasm] → 2-Acyl-sn-glycero-3-phosphoglycerol (n-C18:1) [cytosol]
   Genes: APNONMDG_00865

71. Phosphatidylglycerol transport via ABC system (n-C16:1, periplasm) (__Ecoli_panGEMs__PG161abcpp)
   ATP(4-) [cytosol] + water [cytosol] + Phosphatidylglycerol (dihexadec-9-enoyl, n-C16:1) [cytosol] → ADP(3-) [cytosol] + hydron [cytosol] + Phosphatidylglycerol (dihexadec-9-enoyl, n-C16:1) [periplasm] + hydrogenphosphate [cytosol]
   Genes: APNONMDG_02654

72. Phosphatidylglycerophosphate transport via ABC system (n-C12:0, periplasm) (__Ecoli_panGEMs__PGP120abcpp)
   ATP(4-) [cytosol] + water [cytosol] + Phosphatidylglycerophosphate (didodecanoyl, n-C12:0) [cytosol] → ADP(3-) [cytosol] + hydron [cytosol] + Phosphatidylglycerophosphate (didodecanoyl, n-C12:0) [periplasm] + hydrogenphosphate [cytosol]
   Genes: APNONMDG_02654